34062.31 (emmamglass/PATHGENN): Pentose phosphate pathway
Organism: Faucicola osloensis
12 reactions and 11 genes.
The model file names no subsystems; reactions are grouped by the subsystem or pathway that their identifiers have in BiGG, VMH, KEGG or MetaCyc, so a group may be only a fragment of its pathway.
Identifiers like sala:ESZ53_00490 are KEGG genes, often of other species, which seem to stand in for this genome's matching genes.

1. Ribokinase (rxn33469_c), EC 2.7.1.15
   D-Ribose + ATP <-> ribose-5-phosphate + ADP + H+  (cytosol)
   Genes: sala:ESZ53_00490

2. 5-phosphoribose isomerase (rxn38284_c), EC 5.3.1.6
   ribose-5-phosphate <-> D-Ribulose5-phosphate  (cytosol)
   Genes: mos:AXE82_00295 or dfg:B0537_15720

3. D-Arabino-Hex-3-Ulose-6-Phosphate Formaldehyde-Lyase (D-Ribulose-5-Phosphate-Forming) (rxn03643_c), EC 4.1.2.43
   Formaldehyde + D-Ribulose5-phosphate <-> D-arabino-6-Phospho-hex-3-ulose  (cytosol)
   Genes: mmet:MCMEM_0644

4. D-Arabino-Hex-3-Ulose-6-Phosphate Isomerase (rxn16622_c), EC 5.3.1.27
   D-arabino-6-Phospho-hex-3-ulose <-> 6-O-phosphonato-beta-D-fructofuranose  (cytosol)
   Genes: mmet:MCMEM_0644

5. D-Fructose 6-phosphate:D-glyceraldehyde-3-phosphate glycolaldehyde transferase (rxn27536_c), EC 2.2.1.1
   D-Xylulose5-phosphate + D-Erythrose4-phosphate <-> Glyceraldehyde3-phosphate + 6-O-phosphonato-beta-D-fructofuranose  (cytosol)
   Genes: mos:AXE82_00970

6. Transketolase (rxn34273_c), EC 2.2.1.1
   D-Xylulose5-phosphate + alpha-D-Ribose 5-phosphate <-> Glyceraldehyde3-phosphate + Sedoheptulose7-phosphate  (cytosol)
   Genes: mos:AXE82_00970

7. Transaldolase (rxn33318_c), EC 2.2.1.2
   Glyceraldehyde3-phosphate + Sedoheptulose7-phosphate <-> D-fructose-6-phosphate + D-Erythrose4-phosphate  (cytosol)
   Genes: mos:AXE82_01265

8. Phosphogluconate Dehydrogenase (Decarboxylating) (rxn38009_c), EC 1.1.1.351, 1.1.1.44
   6-Phospho-D-gluconate + NADP <-> NADPH + CO2 + D-Ribulose5-phosphate  (cytosol)
   Genes: mara:D0851_02220 or snu:SPNA45_01674

9. Erythrose-4-Phosphate Epimerase (rxn28146_c), EC 5.1.3.1
   D-Ribulose5-phosphate <-> D-Xylulose5-phosphate  (cytosol)
   Genes: mos:AXE82_10070

10. Atp:D-Ribose-5-Phosphate Diphosphotransferase (rxn00770_c), EC 2.7.6.1
   ATP + ribose-5-phosphate <-> AMP + H+ + PRPP  (cytosol)

11. Deoxyribokinase (rxn01987_c), EC 2.7.1.15
   deoxyribose-5-phosphate + ADP + H+ <-> Thyminose + ATP  (cytosol)
   Genes: sala:ESZ53_00490

12. Phosphoglucomutase (rxn34262_c), EC 5.4.2.2, 5.4.2.7
   Ribose 1-phosphate <-> alpha-D-Ribose 5-phosphate  (cytosol)
   Genes: scou:SCORR_v1c07590 or mos:AXE82_09875

Genes: sala:ESZ53_00490, mmet:MCMEM_0644, mos:AXE82_00970, mara:D0851_02220, snu:SPNA45_01674, mos:AXE82_00295, dfg:B0537_15720, mos:AXE82_10070, scou:SCORR_v1c07590, mos:AXE82_09875, mos:AXE82_01265